Integrated stress response (ISR) signaling pathway - Enterobacter hormaechei CAV1176
KEGG pathway ehm04156
Organism: Enterobacter hormaechei CAV1176 (Prokaryotes > Bacteria > Enterobacteria > Enterobacter)
The steps and any description are KEGG's general ones. This genome's genes are matched to them by orthology.
Class: Cellular Processes > Cell growth and death

Genes
AB284_19735: heat shock protein 90 [K04079]
AB284_05480: tRNA-Met [K14230]
AB284_06135: tRNA-Met [K14230]
AB284_07705: tRNA-Met [K14230]
AB284_07710: tRNA-Met [K14230]
AB284_07715: tRNA-Met [K14230]
AB284_18790: tRNA-Met [K14230]
AB284_18810: tRNA-Met [K14230]
AB284_23725: tRNA-Met [K14230]
dnaK (AB284_21625): molecular chaperone DnaK [K04043]
groEL (AB284_23140): molecular chaperone GroEL [K04077; EC 5.6.1.7]
AB284_12760: transporter [K07232; EC 4.3.2.7]
